Pathway: Biosynthesis of secondary metabolites - Halostagnicola larsenii (part 1 of 2)
KEGG pathway hlr01110
Organism: Halostagnicola larsenii (Prokaryotes > Archaea > Methanobacteriota > Halostagnicola)
Derived from the reference map by orthology, which does not show that the pathway is active here.
Class: Pathway map

## Valine/isoleucine biosynthesis, pyruvate => valine / 2-oxobutanoate => isoleucine (module M00019, complete in this genome)
Step 1: Pyruvate <=> (S)-2-Acetolactate. (S)-2-Acetolactate + CO2 <=> 2 Pyruvate (R00226, EC 2.2.1.6). Catalysed by acetolactate synthase I/II/III large subunit: HALLA_00760, HALLA_05675, HALLA_08390, HALLA_16275; acetolactate synthase I/III small subunit: HALLA_08385.
Step 2: (S)-2-Acetolactate <=> 3-Hydroxy-3-methyl-2-oxobutanoic acid (R05071, EC 1.1.1.86). Catalysed by ketol-acid reductoisomerase: HALLA_08380.
Step 3: 3-Hydroxy-3-methyl-2-oxobutanoic acid <=> (R)-2,3-Dihydroxy-3-methylbutanoate. (R)-2,3-Dihydroxy-3-methylbutanoate + NADP+ <=> 3-Hydroxy-3-methyl-2-oxobutanoic acid + NADPH + H+ (R04440, EC 1.1.1.86). Catalysed by ketol-acid reductoisomerase: HALLA_08380.
* Alternative to steps 2-3: (S)-2-Acetolactate => (R)-2,3-Dihydroxy-3-methylbutanoate. (R)-2,3-Dihydroxy-3-methylbutanoate + NADP+ <=> (S)-2-Acetolactate + NADPH + H+ (R04439, EC 1.1.1.86). Catalysed by ketol-acid reductoisomerase: HALLA_08380.
Step 4: (R)-2,3-Dihydroxy-3-methylbutanoate <=> 3-Methyl-2-oxobutanoic acid. (R)-2,3-Dihydroxy-3-methylbutanoate <=> 3-Methyl-2-oxobutanoic acid + H2O (R04441, EC 4.2.1.9). Catalysed by dihydroxy-acid dehydratase: HALLA_14200.
Step 5: 3-Methyl-2-oxobutanoic acid <=> L-Valine. L-Valine + 2-Oxoglutarate <=> 3-Methyl-2-oxobutanoic acid + L-Glutamate (R01214, EC 2.6.1.42). Catalysed by branched-chain amino acid aminotransferase: HALLA_07330, HALLA_07440.
Step 6: New starting compound: 2-Oxobutanoate <=> (S)-2-Aceto-2-hydroxybutanoate. Pyruvate + 2-Oxobutanoate <=> (S)-2-Aceto-2-hydroxybutanoate + CO2 (R08648, EC 2.2.1.6). Catalysed by acetolactate synthase I/II/III large subunit: HALLA_00760, HALLA_05675, HALLA_08390, HALLA_16275; acetolactate synthase I/III small subunit: HALLA_08385.
Step 7: (S)-2-Aceto-2-hydroxybutanoate <=> (R)-3-Hydroxy-3-methyl-2-oxopentanoate (R05069, EC 1.1.1.86). Catalysed by ketol-acid reductoisomerase: HALLA_08380.
Step 8: (R)-3-Hydroxy-3-methyl-2-oxopentanoate <=> (R)-2,3-Dihydroxy-3-methylpentanoate. (R)-2,3-Dihydroxy-3-methylpentanoate + NADP+ <=> (R)-3-Hydroxy-3-methyl-2-oxopentanoate + NADPH + H+ (R05068, EC 1.1.1.86). Catalysed by ketol-acid reductoisomerase: HALLA_08380.
Step 9: (R)-2,3-Dihydroxy-3-methylpentanoate <=> (S)-3-Methyl-2-oxopentanoic acid. (R)-2,3-Dihydroxy-3-methylpentanoate <=> (S)-3-Methyl-2-oxopentanoic acid + H2O (R05070, EC 4.2.1.9). Catalysed by dihydroxy-acid dehydratase: HALLA_14200.
Step 10: (S)-3-Methyl-2-oxopentanoic acid <=> L-Isoleucine. L-Isoleucine + 2-Oxoglutarate <=> (S)-3-Methyl-2-oxopentanoic acid + L-Glutamate (R02199, EC 2.6.1.42). Catalysed by branched-chain amino acid aminotransferase: HALLA_07330, HALLA_07440.

## Histidine biosynthesis, PRPP => histidine (module M00026, complete in this genome)
Step 1: 5-Phospho-alpha-D-ribose 1-diphosphate <=> 1-(5-Phospho-D-ribosyl)-ATP. 1-(5-Phospho-D-ribosyl)-ATP + Diphosphate <=> ATP + 5-Phospho-alpha-D-ribose 1-diphosphate (R01071, EC 2.4.2.17). Catalysed by ATP phosphoribosyltransferase: HALLA_18890.
Step 2: 1-(5-Phospho-D-ribosyl)-ATP <=> Phosphoribosyl-AMP. 1-(5-Phospho-D-ribosyl)-ATP + H2O <=> Phosphoribosyl-AMP + Diphosphate (R04035, EC 3.6.1.31). Catalysed by phosphoribosyl-ATP pyrophosphohydrolase: HALLA_18370.
Step 3: Phosphoribosyl-AMP <=> 5-(5-Phospho-D-ribosylaminoformimino)-1-(5-phosphoribosyl)-imidazole-4-carboxamide. Phosphoribosyl-AMP + H2O <=> 5-(5-Phospho-D-ribosylaminoformimino)-1-(5-phosphoribosyl)-imidazole-4-carboxamide (R04037, EC 3.5.4.19). Catalysed by phosphoribosyl-AMP cyclohydrolase: HALLA_04855.
Step 4: 5-(5-Phospho-D-ribosylaminoformimino)-1-(5-phosphoribosyl)-imidazole-4-carboxamide <=> N-(5'-Phospho-D-1'-ribulosylformimino)-5-amino-1-(5''-phospho-D-ribosyl)-4-imidazolecarboxamide (R04640, EC 5.3.1.16). Catalysed by phosphoribosylformimino-5-aminoimidazole carboxamide ribotide isomerase: HALLA_19740.
Step 5: N-(5'-Phospho-D-1'-ribulosylformimino)-5-amino-1-(5''-phospho-D-ribosyl)-4-imidazolecarboxamide <=> D-erythro-1-(Imidazol-4-yl)glycerol 3-phosphate. N-(5'-Phospho-D-1'-ribulosylformimino)-5-amino-1-(5''-phospho-D-ribosyl)-4-imidazolecarboxamide + L-Glutamine <=> D-erythro-1-(Imidazol-4-yl)glycerol 3-phosphate + 1-(5'-Phosphoribosyl)-5-amino-4-imidazolecarboxamide + L-Glutamate (R04558, EC 4.3.2.10). Catalysed by imidazole glycerol-phosphate synthase subunit HisF: HALLA_11570; imidazole glycerol-phosphate synthase subunit HisH: hisH (HALLA_16775).
Step 6: D-erythro-1-(Imidazol-4-yl)glycerol 3-phosphate <=> 3-(Imidazol-4-yl)-2-oxopropyl phosphate. D-erythro-1-(Imidazol-4-yl)glycerol 3-phosphate <=> 3-(Imidazol-4-yl)-2-oxopropyl phosphate + H2O (R03457, EC 4.2.1.19). Catalysed by imidazoleglycerol-phosphate dehydratase: hisB (HALLA_19725).
Step 7: 3-(Imidazol-4-yl)-2-oxopropyl phosphate <=> L-Histidinol phosphate. L-Histidinol phosphate + 2-Oxoglutarate <=> 3-(Imidazol-4-yl)-2-oxopropyl phosphate + L-Glutamate (R03243, EC 2.6.1.9). Catalysed by histidinol-phosphate aminotransferase: HALLA_12610.
Step 8: L-Histidinol phosphate <=> L-Histidinol. L-Histidinol phosphate + H2O <=> L-Histidinol + Orthophosphate (R03013, EC 3.1.3.15). Catalysed by histidinol-phosphatase (PHP family): HALLA_12780.
Step 9: L-Histidinol <=> L-Histidinal. L-Histidinol + NAD+ <=> L-Histidinal + NADH + H+ (R03012, EC 1.1.1.23). Catalysed by histidinol dehydrogenase: HALLA_12505.
Step 10: L-Histidinal <=> L-Histidine. L-Histidinal + H2O + NAD+ <=> L-Histidine + NADH + H+ (R01163, EC 1.1.1.23). Catalysed by histidinol dehydrogenase: HALLA_12505.

## C5 isoprenoid biosynthesis, mevalonate pathway, archaea (module M00849, complete in this genome)
Step 1: Acetyl-CoA <=> Acetoacetyl-CoA. 2 Acetyl-CoA <=> CoA + Acetoacetyl-CoA (R00238, EC 2.3.1.16, 2.3.1.9). Catalysed by acetyl-CoA C-acetyltransferase: HALLA_01950, HALLA_02265, HALLA_02545, HALLA_04740, HALLA_07960, HALLA_10925; acetyl-CoA acyltransferase: HALLA_01445, HALLA_06385.
Step 2: Acetoacetyl-CoA + Acetyl-CoA <=> (S)-3-Hydroxy-3-methylglutaryl-CoA. (S)-3-Hydroxy-3-methylglutaryl-CoA + CoA <=> Acetyl-CoA + H2O + Acetoacetyl-CoA (R01978, EC 2.3.3.10). Catalysed by hydroxymethylglutaryl-CoA synthase: HALLA_02550, HALLA_15600.
Step 3: (S)-3-Hydroxy-3-methylglutaryl-CoA <=> (R)-Mevalonate. (R)-Mevalonate + CoA + 2 NADP+ <=> (S)-3-Hydroxy-3-methylglutaryl-CoA + 2 NADPH + 2 H+ (R02082, EC 1.1.1.34). Catalysed by hydroxymethylglutaryl-CoA reductase (NADPH): HALLA_06515.
Step 4: (R)-Mevalonate <=> (R)-5-Phosphomevalonate. ATP + (R)-Mevalonate <=> ADP + (R)-5-Phosphomevalonate (R02245, EC 2.7.1.36). Catalysed by mevalonate kinase: HALLA_13920.
Step 5: (R)-5-Phosphomevalonate <=> trans-Anhydromevalonate 5-phosphate. Reaction R12894. No gene is listed for this step.
Step 6: trans-Anhydromevalonate 5-phosphate <=> Isopentenyl phosphate. Reaction R12895. No gene is listed for this step.
* Alternative to steps 5-6: (R)-5-Phosphomevalonate <=> Isopentenyl phosphate. (R)-5-Phosphomevalonate + ATP <=> Isopentenyl phosphate + ADP + Orthophosphate + CO2 (R10561, EC 4.1.1.99). Catalysed by phosphomevalonate decarboxylase: HALLA_08960.
Step 7: From the product of step 3: (R)-Mevalonate <=> (R)-Mevalonate 3-phosphate. Reaction R10779. No gene is listed for this step.
Step 8: (R)-Mevalonate 3-phosphate <=> (R)-Mevalonate 3,5-bisphosphate. Reaction R10780. No gene is listed for this step.
Step 9: (R)-Mevalonate 3,5-bisphosphate <=> Isopentenyl phosphate. Reaction R10781. No gene is listed for this step.
Step 10: Isopentenyl phosphate <=> Isopentenyl diphosphate. ATP + Isopentenyl phosphate <=> ADP + Isopentenyl diphosphate (R10093, EC 2.7.4.26). Catalysed by isopentenyl phosphate kinase: HALLA_13925.
Step 11: Isopentenyl diphosphate <=> Dimethylallyl diphosphate (R01123, EC 5.3.3.2). Catalysed by isopentenyl-diphosphate Delta-isomerase: HALLA_08720, HALLA_19445.

## Tryptophan biosynthesis, chorismate => tryptophan (module M00023, complete in this genome)
Step 1: Chorismate <=> Anthranilate. Chorismate + Ammonia <=> Anthranilate + Pyruvate + H2O (R00985, EC 4.1.3.27). Catalysed by anthranilate synthase component I: HALLA_07430, HALLA_14615; anthranilate synthase component II: HALLA_02065, HALLA_07435, HALLA_14620. Alternatively: Chorismate + L-Glutamine <=> Anthranilate + Pyruvate + L-Glutamate (R00986, EC 4.1.3.27). Catalysed by anthranilate synthase component I: HALLA_07430, HALLA_14615; anthranilate synthase component II: HALLA_02065, HALLA_07435, HALLA_14620.
Step 2: Anthranilate <=> N-(5-Phospho-D-ribosyl)anthranilate. N-(5-Phospho-D-ribosyl)anthranilate + Diphosphate <=> Anthranilate + 5-Phospho-alpha-D-ribose 1-diphosphate (R01073, EC 2.4.2.18). Catalysed by anthranilate phosphoribosyltransferase: HALLA_06435, trpD (HALLA_14605).
Step 3: N-(5-Phospho-D-ribosyl)anthranilate <=> 1-(2-Carboxyphenylamino)-1-deoxy-D-ribulose 5-phosphate (R03509, EC 5.3.1.24). Catalysed by phosphoribosylanthranilate isomerase: HALLA_14610.
Step 4: 1-(2-Carboxyphenylamino)-1-deoxy-D-ribulose 5-phosphate <=> Indoleglycerol phosphate. 1-(2-Carboxyphenylamino)-1-deoxy-D-ribulose 5-phosphate <=> Indoleglycerol phosphate + CO2 + H2O (R03508, EC 4.1.1.48). Catalysed by indole-3-glycerol phosphate synthase: HALLA_07785.
Step 5: Indoleglycerol phosphate <=> L-Tryptophan. L-Serine + Indoleglycerol phosphate <=> L-Tryptophan + D-Glyceraldehyde 3-phosphate + H2O (R02722, EC 4.2.1.20). Catalysed by tryptophan synthase alpha chain: HALLA_07795; tryptophan synthase beta chain: HALLA_07790, HALLA_16255.

## Threonine biosynthesis, aspartate => homoserine => threonine (module M00018, complete in this genome)
Step 1: L-Aspartate <=> 4-Phospho-L-aspartate. ATP + L-Aspartate <=> ADP + 4-Phospho-L-aspartate (R00480, EC 2.7.2.4). Catalysed by aspartate kinase: HALLA_19280.
Step 2: 4-Phospho-L-aspartate <=> L-Aspartate 4-semialdehyde. L-Aspartate 4-semialdehyde + Orthophosphate + NADP+ <=> 4-Phospho-L-aspartate + NADPH + H+ (R02291, EC 1.2.1.11). Catalysed by aspartate-semialdehyde dehydrogenase: HALLA_12550.
Step 3: L-Aspartate 4-semialdehyde <=> L-Homoserine. L-Homoserine + NAD+ <=> L-Aspartate 4-semialdehyde + NADH + H+ (R01773, EC 1.1.1.3). Catalysed by homoserine dehydrogenase: HALLA_17575. Alternatively: L-Homoserine + NADP+ <=> L-Aspartate 4-semialdehyde + NADPH + H+ (R01775, EC 1.1.1.3). Catalysed by homoserine dehydrogenase: HALLA_17575.
Step 4: L-Homoserine <=> O-Phospho-L-homoserine. ATP + L-Homoserine <=> ADP + O-Phospho-L-homoserine (R01771, EC 2.7.1.39). Catalysed by homoserine kinase: HALLA_16910.
Step 5: O-Phospho-L-homoserine <=> L-Threonine. O-Phospho-L-homoserine + H2O <=> L-Threonine + Orthophosphate (R01466, EC 4.2.3.1). Catalysed by threonine synthase: HALLA_05520, HALLA_12950, HALLA_16860.

## Bacterioruberin biosynthesis, archaea, lycopene => bacterioruberin (module M01041, complete in this genome)
Step 1: Lycopene <=> Dihydroisopentenyldehydrorhodopin. Dimethylallyl diphosphate + Lycopene + H2O <=> Dihydroisopentenyldehydrorhodopin + Diphosphate (R12285, EC 2.5.1.150). Catalysed by lycopene elongase/hydratase (dihydrobisanhydrobacterioruberin-forming): ubiA (HALLA_16020).
Step 2: Dihydroisopentenyldehydrorhodopin <=> Isopentenyldehydrorhodopin. Dihydroisopentenyldehydrorhodopin + Acceptor <=> Isopentenyldehydrorhodopin + Reduced acceptor (R12708, EC 1.3.99.37). Catalysed by 1-hydroxy-2-isopentenylcarotenoid 3,4-desaturase: HALLA_16025.
Step 3: Isopentenyldehydrorhodopin <=> Dihydrobisanhydrobacterioruberin. Dimethylallyl diphosphate + Isopentenyldehydrorhodopin + H2O <=> Dihydrobisanhydrobacterioruberin + Diphosphate (R12286, EC 2.5.1.150). Catalysed by lycopene elongase/hydratase (dihydrobisanhydrobacterioruberin-forming): ubiA.
Step 4: Dihydrobisanhydrobacterioruberin <=> Bisanhydrobacterioruberin. Dihydrobisanhydrobacterioruberin + Acceptor <=> Bisanhydrobacterioruberin + Reduced acceptor (R12709, EC 1.3.99.37). Catalysed by 1-hydroxy-2-isopentenylcarotenoid 3,4-desaturase: HALLA_16025.
Step 5: Bisanhydrobacterioruberin <=> Monoanhydrobacterioruberin. Monoanhydrobacterioruberin <=> Bisanhydrobacterioruberin + H2O (R12712, EC 4.2.1.161). Catalysed by bisanhydrobacterioruberin hydratase: HALLA_16015.
Step 6: Monoanhydrobacterioruberin <=> Bacterioruberin. Bacterioruberin <=> Monoanhydrobacterioruberin + H2O (R12711, EC 4.2.1.161). Catalysed by bisanhydrobacterioruberin hydratase: HALLA_16015.

## Leucine biosynthesis, 2-oxoisovalerate => 2-oxoisocaproate (module M00432, complete in this genome)
Step 1: 3-Methyl-2-oxobutanoic acid + Acetyl-CoA <=> alpha-Isopropylmalate. alpha-Isopropylmalate + CoA <=> Acetyl-CoA + 3-Methyl-2-oxobutanoic acid + H2O (R01213, EC 2.3.3.13). Catalysed by 2-isopropylmalate synthase: HALLA_08400.
Step 2: alpha-Isopropylmalate <=> (2R,3S)-3-Isopropylmalate. alpha-Isopropylmalate <=> 2-Isopropylmaleate + H2O (R03968, EC 4.2.1.33). Catalysed by 3-isopropylmalate/(R)-2-methylmalate dehydratase large subunit: HALLA_08370; 3-isopropylmalate/(R)-2-methylmalate dehydratase small subunit: HALLA_08365. Then: (2R,3S)-3-Isopropylmalate <=> 2-Isopropylmaleate + H2O (R04001, EC 4.2.1.33). Catalysed by 3-isopropylmalate/(R)-2-methylmalate dehydratase large subunit: HALLA_08370; 3-isopropylmalate/(R)-2-methylmalate dehydratase small subunit: HALLA_08365.
Step 3: (2R,3S)-3-Isopropylmalate => 4-Methyl-2-oxopentanoate. (2R,3S)-3-Isopropylmalate + NAD+ <=> (2S)-2-Isopropyl-3-oxosuccinate + NADH + H+ (R04426, EC 1.1.1.85). Catalysed by 3-isopropylmalate dehydrogenase: HALLA_08360. Then: 4-Methyl-2-oxopentanoate + CO2 <=> (2S)-2-Isopropyl-3-oxosuccinate (R01652). Non-enzymatic.

## C10-C20 isoprenoid biosynthesis, bacteria (module M00364, complete in this genome)
Step 1: Dimethylallyl diphosphate + Isopentenyl diphosphate <=> Geranyl diphosphate. Dimethylallyl diphosphate + Isopentenyl diphosphate <=> Diphosphate + Geranyl diphosphate (R01658, EC 2.5.1.1). Catalysed by geranylgeranyl diphosphate synthase, type I: HALLA_13935, HALLA_17130.
Step 2: Geranyl diphosphate + Isopentenyl diphosphate <=> trans,trans-Farnesyl diphosphate. Geranyl diphosphate + Isopentenyl diphosphate <=> Diphosphate + trans,trans-Farnesyl diphosphate (R02003, EC 2.5.1.10). Catalysed by geranylgeranyl diphosphate synthase, type I: HALLA_13935, HALLA_17130.
Step 3: trans,trans-Farnesyl diphosphate + Isopentenyl diphosphate <=> Geranylgeranyl diphosphate. trans,trans-Farnesyl diphosphate + Isopentenyl diphosphate <=> Diphosphate + Geranylgeranyl diphosphate (R02061, EC 2.5.1.29). Catalysed by geranylgeranyl diphosphate synthase, type I: HALLA_13935, HALLA_17130.

## Cysteine biosynthesis, serine => cysteine (module M00021, complete in this genome)
Step 1: L-Serine <=> O-Acetyl-L-serine. L-Serine + Acetyl-CoA <=> O-Acetyl-L-serine + CoA (R00586, EC 2.3.1.30). Catalysed by serine O-acetyltransferase: HALLA_19485.
Step 2: O-Acetyl-L-serine + Hydrogen sulfide <=> L-Cysteine. O-Acetyl-L-serine + Hydrogen sulfide <=> L-Cysteine + Acetate (R00897, EC 2.5.1.47). Catalysed by cysteine synthase: HALLA_11175.

## Siroheme biosynthesis, glutamyl-tRNA => siroheme (module M00846, partly present)
Step 1: L-Glutamyl-tRNA(Glu) <=> (S)-4-Amino-5-oxopentanoate. L-Glutamyl-tRNA(Glu) + NADPH + H+ <=> (S)-4-Amino-5-oxopentanoate + tRNA(Glu) + NADP+ (R04109, EC 1.2.1.70). Catalysed by glutamyl-tRNA reductase: HALLA_17050.
Step 2: (S)-4-Amino-5-oxopentanoate <=> 5-Aminolevulinate. 5-Aminolevulinate <=> (S)-4-Amino-5-oxopentanoate (R02272, EC 5.4.3.8). Catalysed by glutamate-1-semialdehyde 2,1-aminomutase: HALLA_01125, HALLA_04980.
Step 3: 5-Aminolevulinate <=> Porphobilinogen. 2 5-Aminolevulinate <=> Porphobilinogen + 2 H2O (R00036, EC 4.2.1.24). Catalysed by porphobilinogen synthase: HALLA_04990.
Step 4: Porphobilinogen <=> Hydroxymethylbilane. 4 Porphobilinogen + H2O <=> Hydroxymethylbilane + 4 Ammonia (R00084, EC 2.5.1.61). Catalysed by hydroxymethylbilane synthase: HALLA_04970.
Step 5: Hydroxymethylbilane <=> Uroporphyrinogen III. Hydroxymethylbilane <=> Uroporphyrinogen III + H2O (R03165, EC 4.2.1.75). Catalysed by uroporphyrinogen-III synthase: HALLA_04960.
Step 6: Uroporphyrinogen III <=> Precorrin 2. 2 S-Adenosyl-L-methionine + Uroporphyrinogen III <=> 2 S-Adenosyl-L-homocysteine + Precorrin 2 (R03194, EC 2.1.1.107). Catalysed by uroporphyrin-III C-methyltransferase: HALLA_04965.
Step 7: Precorrin 2 <=> Sirohydrochlorin. Precorrin 2 + NAD+ <=> Sirohydrochlorin + NADH + H+ (R03947, EC 1.3.1.76). Catalysed by precorrin-2 dehydrogenase: HALLA_17045.
Step 8: Sirohydrochlorin <=> Siroheme. Reaction R02864. No gene is listed for this step.

## Lysine biosynthesis, DAP aminotransferase pathway, aspartate => lysine (module M00527, partly present)
Step 1: L-Aspartate <=> 4-Phospho-L-aspartate. Reaction R00480 (HALLA_19280), as in step 1 of module M00018.
Step 2: 4-Phospho-L-aspartate <=> L-Aspartate 4-semialdehyde. Reaction R02291 (HALLA_12550), as in step 2 of module M00018.
Step 3: L-Aspartate 4-semialdehyde <=> (2S,4S)-4-Hydroxy-2,3,4,5-tetrahydrodipicolinate. L-Aspartate 4-semialdehyde + Pyruvate <=> (2S,4S)-4-Hydroxy-2,3,4,5-tetrahydrodipicolinate + H2O (R10147, EC 4.3.3.7). Catalysed by 4-hydroxy-tetrahydrodipicolinate synthase: HALLA_00670, HALLA_02785, HALLA_04330, HALLA_04435, HALLA_08565, HALLA_15425.
Step 4: (2S,4S)-4-Hydroxy-2,3,4,5-tetrahydrodipicolinate <=> 2,3,4,5-Tetrahydrodipicolinate. 2,3,4,5-Tetrahydrodipicolinate + NAD+ + H2O <=> (2S,4S)-4-Hydroxy-2,3,4,5-tetrahydrodipicolinate + NADH + H+ (R04198, EC 1.17.1.8). Catalysed by 4-hydroxy-tetrahydrodipicolinate reductase: HALLA_08560. Alternatively: 2,3,4,5-Tetrahydrodipicolinate + NADP+ + H2O <=> (2S,4S)-4-Hydroxy-2,3,4,5-tetrahydrodipicolinate + NADPH + H+ (R04199, EC 1.17.1.8). Catalysed by 4-hydroxy-tetrahydrodipicolinate reductase: HALLA_08560.
Step 5: 2,3,4,5-Tetrahydrodipicolinate <=> LL-2,6-Diaminoheptanedioate. Reaction R07613. No gene is listed for this step.
Step 6: LL-2,6-Diaminoheptanedioate <=> meso-2,6-Diaminoheptanedioate. Reaction R02735. No gene is listed for this step.
Step 7: meso-2,6-Diaminoheptanedioate <=> L-Lysine. meso-2,6-Diaminoheptanedioate <=> L-Lysine + CO2 (R00451, EC 4.1.1.20). Catalysed by diaminopimelate decarboxylase: HALLA_08540.

## Menaquinone biosynthesis, chorismate (+ polyprenyl-PP) => menaquinol (module M00116, partly present)
Step 1: Chorismate <=> Isochorismate (R01717, EC 5.4.4.2). Catalysed by menaquinone-specific isochorismate synthase: HALLA_11545.
Step 2: Isochorismate <=> 2-Succinyl-5-enolpyruvyl-6-hydroxy-3-cyclohexene-1-carboxylate. Isochorismate + 2-Oxoglutarate <=> 2-Succinyl-5-enolpyruvyl-6-hydroxy-3-cyclohexene-1-carboxylate + CO2 (R08165, EC 2.2.1.9). Catalysed by 2-succinyl-5-enolpyruvyl-6-hydroxy-3-cyclohexene-1-carboxylate synthase: HALLA_11540.
Step 3: 2-Succinyl-5-enolpyruvyl-6-hydroxy-3-cyclohexene-1-carboxylate <=> (1R,6R)-6-Hydroxy-2-succinylcyclohexa-2,4-diene-1-carboxylate. Reaction R08166. No gene is listed for this step.
Step 4: (1R,6R)-6-Hydroxy-2-succinylcyclohexa-2,4-diene-1-carboxylate <=> 2-Succinylbenzoate. 2-Succinylbenzoate + H2O <=> (1R,6R)-6-Hydroxy-2-succinylcyclohexa-2,4-diene-1-carboxylate (R04031, EC 4.2.1.113). Catalysed by o-succinylbenzoate synthase: HALLA_11520.
Step 5: 2-Succinylbenzoate <=> 2-Succinylbenzoyl-CoA. ATP + 2-Succinylbenzoate + CoA <=> AMP + Diphosphate + 2-Succinylbenzoyl-CoA (R04030, EC 6.2.1.26). Catalysed by o-succinylbenzoate---CoA ligase: HALLA_11515.
Step 6: 2-Succinylbenzoyl-CoA <=> 1,4-Dihydroxy-2-naphthoyl-CoA. 2-Succinylbenzoyl-CoA <=> 1,4-Dihydroxy-2-naphthoyl-CoA + H2O (R07263, EC 4.1.3.36). Catalysed by naphthoate synthase: HALLA_11530.
Step 7: 1,4-Dihydroxy-2-naphthoyl-CoA <=> 1,4-Dihydroxy-2-naphthoate. Reaction R07262. No gene is listed for this step.
Step 8: 1,4-Dihydroxy-2-naphthoate + all-trans-Polyprenyl diphosphate <=> Demethylmenaquinol. all-trans-Polyprenyl diphosphate + 1,4-Dihydroxy-2-naphthoate <=> Demethylmenaquinol + Diphosphate + CO2 (R10757, EC 2.5.1.74). Catalysed by 1,4-dihydroxy-2-naphthoate polyprenyltransferase: HALLA_11525.
Step 9: Demethylmenaquinol <=> Menaquinol. Reaction R09736. No gene is listed for this step.

## Shikimate pathway, phosphoenolpyruvate + erythrose-4P => chorismate (module M00022, partly present)
Step 1: Phosphoenolpyruvate + D-Erythrose 4-phosphate <=> 2-Dehydro-3-deoxy-D-arabino-heptonate 7-phosphate. Reaction R01826. No gene is listed for this step.
Step 2: 2-Dehydro-3-deoxy-D-arabino-heptonate 7-phosphate <=> 3-Dehydroquinate. Reaction R03083. No gene is listed for this step.
Step 3: 3-Dehydroquinate <=> 3-Dehydroshikimate. 3-Dehydroquinate <=> 3-Dehydroshikimate + H2O (R03084, EC 4.2.1.10). Catalysed by 3-dehydroquinate dehydratase I: HALLA_04695.
Step 4: 3-Dehydroshikimate <=> Shikimate. Shikimate + NADP+ <=> 3-Dehydroshikimate + NADPH + H+ (R02413, EC 1.1.1.25). Catalysed by shikimate dehydrogenase: HALLA_07420.
Step 5: Shikimate <=> Shikimate 3-phosphate. ATP + Shikimate <=> ADP + Shikimate 3-phosphate (R02412, EC 2.7.1.71). Catalysed by shikimate kinase: HALLA_20365.
Step 6: Shikimate 3-phosphate <=> 5-O-(1-Carboxyvinyl)-3-phosphoshikimate. Phosphoenolpyruvate + Shikimate 3-phosphate <=> Orthophosphate + 5-O-(1-Carboxyvinyl)-3-phosphoshikimate (R03460, EC 2.5.1.19). Catalysed by 3-phosphoshikimate 1-carboxyvinyltransferase: HALLA_10440.
Step 7: 5-O-(1-Carboxyvinyl)-3-phosphoshikimate <=> Chorismate. 5-O-(1-Carboxyvinyl)-3-phosphoshikimate <=> Chorismate + Orthophosphate (R01714, EC 4.2.3.5). Catalysed by chorismate synthase: HALLA_10425.

## Riboflavin biosynthesis, plants and bacteria, GTP => riboflavin/FMN/FAD (module M00125, partly present)
Step 1: GTP <=> 2,5-Diamino-6-(5-phospho-D-ribosylamino)pyrimidin-4(3H)-one. Reaction R00425. No gene is listed for this step.
Step 2: 2,5-Diamino-6-(5-phospho-D-ribosylamino)pyrimidin-4(3H)-one <=> 5-Amino-6-(5'-phosphoribosylamino)uracil. Reaction R03459. No gene is listed for this step.
Step 3: 5-Amino-6-(5'-phosphoribosylamino)uracil <=> 5-Amino-6-(5'-phospho-D-ribitylamino)uracil. Reaction R03458. No gene is listed for this step.
Step 4: 5-Amino-6-(5'-phospho-D-ribitylamino)uracil <=> 5-Amino-6-(1-D-ribitylamino)uracil. 5-Amino-6-(5'-phospho-D-ribitylamino)uracil + H2O <=> 5-Amino-6-(1-D-ribitylamino)uracil + Orthophosphate (R07280, EC 3.1.3.104). Catalysed by FMN hydrolase / 5-amino-6-(5-phospho-D-ribitylamino)uracil phosphatase: HALLA_14465.
Step 5: New starting compound: D-Ribulose 5-phosphate <=> L-3,4-Dihydroxybutan-2-one 4-phosphate. D-Ribulose 5-phosphate <=> L-3,4-Dihydroxybutan-2-one 4-phosphate + Formate (R07281, EC 4.1.99.12). Catalysed by 3,4-dihydroxy 2-butanone 4-phosphate synthase: HALLA_07325.
Step 6: 5-Amino-6-(1-D-ribitylamino)uracil + L-3,4-Dihydroxybutan-2-one 4-phosphate <=> 6,7-Dimethyl-8-(D-ribityl)lumazine. 5-Amino-6-(1-D-ribitylamino)uracil + L-3,4-Dihydroxybutan-2-one 4-phosphate <=> 6,7-Dimethyl-8-(D-ribityl)lumazine + 2 H2O + Orthophosphate (R04457, EC 2.5.1.78). Catalysed by 6,7-dimethyl-8-ribityllumazine synthase: HALLA_09065.
Step 7: 6,7-Dimethyl-8-(D-ribityl)lumazine <=> Riboflavin. 2 6,7-Dimethyl-8-(D-ribityl)lumazine <=> Riboflavin + 5-Amino-6-(1-D-ribitylamino)uracil (R00066, EC 2.5.1.9). Catalysed by riboflavin synthase: HALLA_16380.
Step 8: Riboflavin <=> FMN. Reaction R00549. No gene is listed for this step.
Step 9: FMN <=> FAD. ATP + FMN <=> Diphosphate + FAD (R00161, EC 2.7.7.2). Catalysed by FAD synthetase: HALLA_13780.

## Ornithine-ammonia cycle (module M00978, partly present)
Step 1: Ammonia <=> L-Glutamine. ATP + L-Glutamate + Ammonia <=> ADP + Orthophosphate + L-Glutamine (R00253, EC 6.3.1.2). Catalysed by glutamine synthetase: HALLA_16735.
Step 2: L-Glutamine <=> Carbamoyl phosphate. 2 ATP + L-Glutamine + HCO3- + H2O <=> 2 ADP + Orthophosphate + L-Glutamate + Carbamoyl phosphate (R00575, EC 6.3.5.5). Catalysed by carbamoyl-phosphate synthase large subunit: HALLA_16280; carbamoyl-phosphate synthase small subunit: HALLA_08485.
Step 3: Carbamoyl phosphate <=> L-Citrulline. Carbamoyl phosphate + L-Ornithine <=> Orthophosphate + L-Citrulline (R01398, EC 2.1.3.3). Catalysed by ornithine carbamoyltransferase: HALLA_05515.
Step 4: L-Citrulline <=> N-(L-Arginino)succinate. ATP + L-Citrulline + L-Aspartate <=> AMP + Diphosphate + N-(L-Arginino)succinate (R01954, EC 6.3.4.5). Catalysed by argininosuccinate synthase: HALLA_05475.
Step 5: N-(L-Arginino)succinate <=> L-Arginine. N-(L-Arginino)succinate <=> Fumarate + L-Arginine (R01086, EC 4.3.2.1). Catalysed by argininosuccinate lyase: HALLA_05480.
Step 6: L-Arginine <=> CO2 + Ammonia. Reaction R13308. No gene is listed for this step.

## Glyoxylate cycle (module M00012, partly present)
Step 1: Acetyl-CoA + Oxaloacetate <=> Citrate. Citrate + CoA <=> Acetyl-CoA + H2O + Oxaloacetate (R00351, EC 2.3.3.1, 2.3.3.5). Catalysed by citrate synthase: HALLA_16680.
Step 2: Citrate <=> cis-Aconitate. Citrate <=> cis-Aconitate + H2O (R01325, EC 4.2.1.3). Catalysed by aconitate hydratase: HALLA_16395.
Step 3: cis-Aconitate <=> Isocitrate. Isocitrate <=> cis-Aconitate + H2O (R01900, EC 4.2.1.3). Catalysed by aconitate hydratase: HALLA_16395.
Step 4: Isocitrate <=> Glyoxylate. Reaction R00479. No gene is listed for this step.
Step 5: Acetyl-CoA + Glyoxylate => (S)-Malate. Reaction R00472 or R00473 then R10612. No gene is listed for this step.
Step 6: (S)-Malate <=> Oxaloacetate. (S)-Malate + NAD+ <=> Oxaloacetate + NADH + H+ (R00342, EC 1.1.1.37). Catalysed by malate dehydrogenase: HALLA_01995, HALLA_19555, HALLA_19880.

## Pantothenate biosynthesis, valine/L-aspartate => pantothenate (module M00119, partly present)
Step 1: L-Valine <=> 3-Methyl-2-oxobutanoic acid. Reaction R01214 (HALLA_07330, HALLA_07440), as in step 5 of module M00019.
Step 2: 3-Methyl-2-oxobutanoic acid <=> 2-Dehydropantoate. 5,10-Methylenetetrahydrofolate + 3-Methyl-2-oxobutanoic acid + H2O <=> Tetrahydrofolate + 2-Dehydropantoate (R01226, EC 2.1.2.11). Catalysed by 3-methyl-2-oxobutanoate hydroxymethyltransferase: HALLA_15075.
Step 3: 2-Dehydropantoate <=> (R)-Pantoate. (R)-Pantoate + NADP+ <=> 2-Dehydropantoate + NADPH + H+ (R02472, EC 1.1.1.169). Catalysed by 2-dehydropantoate 2-reductase: HALLA_04925.
Step 4: New starting compound: L-Aspartate <=> beta-Alanine. L-Aspartate <=> beta-Alanine + CO2 (R00489, EC 4.1.1.11). Catalysed by tyrosine decarboxylase / aspartate 1-decarboxylase: HALLA_07900.
Step 5: (R)-Pantoate + beta-Alanine <=> Pantothenate. Reaction R02473. No gene is listed for this step.

## Phenylalanine biosynthesis, chorismate => phenylpyruvate => phenylalanine (module M00024, partly present)
Step 1: Chorismate <=> Prephenate (R01715, EC 5.4.99.5). Catalysed by chorismate mutase: HALLA_20360.
Step 2: Prephenate <=> Phenylpyruvate. Prephenate <=> Phenylpyruvate + H2O + CO2 (R01373, EC 4.2.1.51). Catalysed by prephenate dehydratase: HALLA_19075.
Step 3: Phenylpyruvate <=> L-Phenylalanine. L-Phenylalanine + 2-Oxoglutarate <=> Phenylpyruvate + L-Glutamate (R00694, EC 2.6.1.1, 2.6.1.9). Catalysed by aspartate aminotransferase: HALLA_09070, HALLA_12690, HALLA_14305; histidinol-phosphate aminotransferase: HALLA_12610.

## Heme biosynthesis, archaea, siroheme => heme (module M00847, partly present)
Step 1: Siroheme <=> 12,18-Didecarboxysiroheme. Siroheme <=> 12,18-Didecarboxysiroheme + 2 CO2 (R12000, EC 4.1.1.111). Catalysed by siroheme decarboxylase: HALLA_06430, HALLA_17040.
Step 2: 12,18-Didecarboxysiroheme <=> Fe-coproporphyrin III. Reaction R12001. No gene is listed for this step.
Step 3: Fe-coproporphyrin III <=> Heme. Fe-coproporphyrin III + 2 Hydrogen peroxide <=> Heme + 2 CO2 + 4 H2O (R11522, EC 1.3.98.5). Catalysed by hydrogen peroxide-dependent heme synthase: HALLA_17850.

## Further reactions
* trans,trans-Farnesyl diphosphate <=> Presqualene diphosphate. 2 trans,trans-Farnesyl diphosphate <=> Diphosphate + Presqualene diphosphate (R00702, EC 2.5.1.21). Catalysed by farnesyl-diphosphate farnesyltransferase: HALLA_08855.
* Presqualene diphosphate <=> Squalene. Presqualene diphosphate + NADPH + H+ <=> Diphosphate + Squalene + NADP+ (R02872, EC 2.5.1.21). Catalysed by farnesyl-diphosphate farnesyltransferase: HALLA_08855.
* 3-Oxo-OPC8-CoA <=> OPC6-CoA. OPC6-CoA + Acetyl-CoA <=> CoA + 3-Oxo-OPC8-CoA (R07891, EC 2.3.1.16). Catalysed by acetyl-CoA acyltransferase: HALLA_01445, HALLA_06385.
* 3-Oxo-OPC6-CoA <=> OPC4-CoA. OPC4-CoA + Acetyl-CoA <=> CoA + 3-Oxo-OPC6-CoA (R07895, EC 2.3.1.16). Catalysed by acetyl-CoA acyltransferase: HALLA_01445, HALLA_06385.
* 3-Oxo-OPC4-CoA <=> (+)-7-Isojasmonic acid CoA. (+)-7-Isojasmonic acid CoA + Acetyl-CoA <=> CoA + 3-Oxo-OPC4-CoA (R07899, EC 2.3.1.16). Catalysed by acetyl-CoA acyltransferase: HALLA_01445, HALLA_06385.
* Geranylgeranyl diphosphate <=> Prephytoene diphosphate. 2 Geranylgeranyl diphosphate <=> Diphosphate + Prephytoene diphosphate (R02065, EC 2.5.1.32). Catalysed by 15-cis-phytoene synthase: HALLA_15990.
* Prephytoene diphosphate <=> 15-cis-Phytoene. Prephytoene diphosphate <=> Diphosphate + 15-cis-Phytoene (R04218, EC 2.5.1.32). Catalysed by 15-cis-phytoene synthase: HALLA_15990.
* L-Glutamate <=> L-Glutamyl-tRNA(Glu). tRNA(Glu) + L-Glutamate + ATP <=> L-Glutamyl-tRNA(Glu) + Diphosphate + AMP (R05578, EC 6.1.1.17). Catalysed by glutamyl-tRNA synthetase: HALLA_13940.
* 2-Phosphoglycolate <=> Glycolate. 2-Phosphoglycolate + H2O <=> Glycolate + Orthophosphate (R01334, EC 3.1.3.18). Catalysed by phosphoglycolate phosphatase: HALLA_11070, HALLA_15085, HALLA_17065; phosphoglycolate phosphatase: HALLA_07305.
* Hydrogen peroxide <=> Oxygen. 2 Hydrogen peroxide <=> Oxygen + 2 H2O (R00009, EC 1.11.1.6). Catalysed by catalase: katE (HALLA_06695).
* Glyoxylate + L-Glutamate <=> 2-Oxoglutarate + Glycine. Glycine + 2-Oxoglutarate <=> Glyoxylate + L-Glutamate (R00372, EC 2.6.1.44). Catalysed by alanine-glyoxylate transaminase / serine-glyoxylate transaminase / serine-pyruvate transaminase: HALLA_12485.
* Glycine <=> L-Serine. 5,10-Methylenetetrahydrofolate + Glycine + H2O <=> Tetrahydrofolate + L-Serine (R00945, EC 2.1.2.1). Catalysed by glycine hydroxymethyltransferase: glyA (HALLA_10975).
* L-Serine + Glyoxylate <=> Hydroxypyruvate + Glycine (R00588, EC 2.6.1.45). Catalysed by alanine-glyoxylate transaminase / serine-glyoxylate transaminase / serine-pyruvate transaminase: HALLA_12485.
* Glycine <=> Ammonia. Glycine + Tetrahydrofolate + NAD+ <=> 5,10-Methylenetetrahydrofolate + Ammonia + CO2 + NADH + H+ (R01221, EC 1.4.1.27). Catalysed by glycine cleavage system P protein (glycine dehydrogenase) subunit 1: HALLA_15595; glycine cleavage system P protein (glycine dehydrogenase) subunit 2: HALLA_15590; dihydrolipoyl dehydrogenase: HALLA_02030, HALLA_02485, HALLA_18565, HALLA_19845; glycine cleavage system T protein (aminomethyltransferase): HALLA_15430, HALLA_17890; glycine cleavage system H protein: HALLA_15435.
* D-Mannose 6-phosphate <=> D-Mannose 1-phosphate (R01818, EC 5.4.2.8). Catalysed by phosphomannomutase / phosphoglucomutase: HALLA_04830.
* Tetracycline <=> Chlortetracycline. Tetracycline + FADH2 + Cl- + Oxygen + H+ <=> Chlortetracycline + FAD + 2 H2O (R11478, EC 1.14.19.49). Catalysed by tetracycline 7-halogenase / FADH2 O2-dependent halogenase: HALLA_01030.
* Anthranilate <=> Anthraniloyl-CoA. ATP + Anthranilate + CoA <=> AMP + Diphosphate + Anthraniloyl-CoA (R00982, EC 6.2.1.32). Catalysed by 2-aminobenzoate-CoA ligase: HALLA_02630.
* Indoleglycerol phosphate <=> Indole. Indoleglycerol phosphate <=> Indole + D-Glyceraldehyde 3-phosphate (R02340, EC 4.2.1.20). Catalysed by tryptophan synthase alpha chain: HALLA_07795; tryptophan synthase beta chain: HALLA_07790, HALLA_16255.
* L-Methionine <=> S-Adenosyl-L-methionine. Orthophosphate + Diphosphate + S-Adenosyl-L-methionine <=> ATP + L-Methionine + H2O (R00177, EC 2.5.1.6). Catalysed by S-adenosylmethionine synthetase: HALLA_11140.
* Monodechloroaminopyrrolnitrin <=> Aminopyrrolnitrin. Monodechloroaminopyrrolnitrin + FADH2 + Cl- + Oxygen + H+ <=> Aminopyrrolnitrin + FAD + 2 H2O (R11106, EC 1.14.19.-). Catalysed by tetracycline 7-halogenase / FADH2 O2-dependent halogenase: HALLA_01030.
* D-Glucose 1-phosphate <=> dTDP-glucose. dTTP + D-Glucose 1-phosphate <=> Diphosphate + dTDP-glucose (R02328, EC 2.7.7.24). Catalysed by glucose-1-phosphate thymidylyltransferase: HALLA_07195, HALLA_08260, HALLA_13655; UDP-N-acetylglucosamine diphosphorylase / glucose-1-phosphate thymidylyltransferase / UDP-N-acetylgalactosamine diphosphorylase / glucosamine-1-phosphate N-acetyltransferase / galactosamine-1-phosphate N-acetyltransferase: HALLA_08700, HALLA_14150.
* L-Arogenate <=> L-Phenylalanine. L-Arogenate <=> L-Phenylalanine + H2O + CO2 (R00691, EC 4.2.1.51). Catalysed by prephenate dehydratase: HALLA_19075.
* Cadaverine => N-Hydroxycadaverine. Cadaverine + FADH2 + Oxygen <=> N-Hydroxycadaverine + FAD + H2O (R13598, EC 1.14.13.-). Catalysed by putrescine/cadaverine/1,3-diaminopropane N-hydroxylase: HALLA_03530.
